Organism: Mus musculus
Category: Metabolic
Propagated by homology from PW035443

## Description
A triglyceride (TG, triacylglycerol, TAG, or triacylglyceride) is an ester derived from glycerol and three fatty acids. Triglycerides are the main constituents of body fat in humans and other animals, as well as vegetable fat. They are also present in the blood to enable the bidirectional transference of adipose fat and blood glucose from the liver, and are a major component of human skin oils. (Wikipedia) De novo biosynthesis of triglycerides is also known as the phosphatidic acid pathway, and it is mainly associated with the liver and adipose tissue. All membrane-localized enzymes are coloured dark green in the image. First, dihydroxyacetone phosphate (or glycerone phosphate) from glycolysis is used by the cytosolic enzyme glycerol-3-phosphate dehydrogenase [NAD(+)] to synthesize sn-glycerol 3-phosphate. Second, the mitochondrial outer membrane enzyme glycerol-3-phosphate acyltransferase esterifies an acyl-group to the sn-1 position of sn-glycerol 3-phosphate to form 1-acyl-sn-glycerol 3-phosphate (lysophosphatidic acid or LPA). The next three steps are localized to the endoplasmic reticulum membrane. The enzyme 1-acyl-sn-glycerol-3-phosphate acyltransferase converts LPA into phosphatidic acid (1,2-diacyl-sn-glycerol 3-phosphate) by esterifying an acyl-group to the sn-2 position of the glycerol backbone. Next, magnesium-dependent phosphatidate phosphatase catalyzes the conversion of phosphatidic acid into diacylglycerol. Last, the enzyme diacylglycerol O-acyltransferase synthesizes triacylglycerol from diacylglycerol and a fatty acyl-CoA.

## Reactions among these elements
1. Dihydroxyacetone phosphate + NADH => Glycerol 3-phosphate + NAD; enzyme: Glycerol-3-phosphate dehydrogenase [NAD(+)], cytoplasmic (Gpd1)
2. Eicosadienoyl-CoA + Glycerol 3-phosphate => Coenzyme A + LysoPA(20:2(11Z,14Z)/0:0); enzyme: Glycerol-3-phosphate acyltransferase (Gpam)
3. LysoPA(20:2(11Z,14Z)/0:0) + Pentadecanoyl-CoA => Coenzyme A + PA(20:2(11Z,14Z)/15:0); enzyme: 1-Acyl-sn-glycerol-3-phosphate acyltransferase
4. PA(20:2(11Z,14Z)/15:0) + Water => DG(20:2(11Z,14Z)/15:0/0:0) + Phosphate; enzyme: Phosphatidate phosphatase
5. DG(20:2(11Z,14Z)/15:0/0:0) + Osbondoyl-CoA => TG(20:2(11Z,14Z)/15:0/22:5(4Z,7Z,10Z,13Z,16Z)) + Coenzyme A; enzyme: Diacylglycerol O-acyltransferase

## Proteins
Glycerol-3-phosphate dehydrogenase [NAD(+)], cytoplasmic (Gpd1, P13707); Glycerol-3-phosphate dehydrogenase [NAD(+)], cytoplasmic (Gpd1, Q5DTS5); Glycerol-3-phosphate acyltransferase; 1-acyl-sn-glycerol-3-phosphate acyltransferase

## Genes in the diagram
Gpam, Agpat1, Lpin1, Dgat1

## Metabolites
Coenzyme A; DG(20:2(11Z,14Z)/15:0/0:0); Dihydroxyacetone phosphate; Eicosadienoyl-CoA; Glycerol 3-phosphate; Hydrogen Ion; LysoPA(20:2(11Z,14Z)/0:0); NAD; NADH; Osbondoyl-CoA; PA(20:2(11Z,14Z)/15:0); Pentadecanoyl-CoA; Phosphate; TG(20:2(11Z,14Z)/15:0/22:5(4Z,7Z,10Z,13Z,16Z)); Water

Pathway: De Novo Triacylglycerol Biosynthesis TG(20:2(11Z,14Z)/15:0/22:5(4Z,7Z,10Z,13Z,16Z)) (PW142692)